Cardiolipin Biosynthesis CL(12:0/a-17:0/i-17:0/i-21:0) (SMP0266907)

Organism: Mus musculus
Category: Metabolite Pathway / Metabolic

Description
Cardiolipin (CL) is an important component of the inner mitochondrial membrane where it constitutes about 20% of the total lipid composition. It is essential for the optimal function of numerous enzymes that are involved in mitochondrial energy metabolism (Wikipedia). Cardiolipin biosynthesis occurs mainly in the mitochondria, but there also exists an alternative synthesis route for CDP-diacylglycerol that takes place in the endoplasmic reticulum. This second route may supplement this pathway. All membrane-localized enzymes are coloured dark green in the image. First, dihydroxyacetone phosphate (or glycerone phosphate) from glycolysis is used by the cytosolic enzyme glycerol-3-phosphate dehydrogenase [NAD(+)] to synthesize sn-glycerol 3-phosphate. Second, the mitochondrial outer membrane enzyme glycerol-3-phosphate acyltransferase esterifies an acyl-group to the sn-1 position of sn-glycerol 3-phosphate to form 1-acyl-sn-glycerol 3-phosphate (lysophosphatidic acid or LPA). Third, the enzyme 1-acyl-sn-glycerol-3-phosphate acyltransferase converts LPA into phosphatidic acid (PA or 1,2-diacyl-sn-glycerol 3-phosphate) by esterifying an acyl-group to the sn-2 position of the glycerol backbone. PA is then transferred to the inner mitochondrial membrane to continue cardiolipin synthesis. Fourth, magnesium-dependent phosphatidate cytidylyltransferase catalyzes the conversion of PA into CDP-diacylglycerol. Fifth, CDP-diacylglycerol--glycerol-3-phosphate 3-phosphatidyltransferase synthesizes phosphatidylglycerophosphate (PGP). Sixth, phosphatidylglycerophosphatase and protein-tyrosine phosphatase dephosphorylates PGP to form phosphatidylglycerol (PG). Last, cardiolipin synthase catalyzes the synthesis of cardiolipin by transferring a phosphatidyl group from a second CDP-diacylglycerol to PG. It requires a divalent metal cation cofactor.

References
PMID 3027100, PMID 3755721, PMID 3015943, PMID 1721057, PMID 16682971, PMID 16141072